KBase model GCF_000344805.1: Histidine metabolism
Organism: Bradyrhizobium oligotrophicum S58
16 reactions and 23 genes.
The model file names no subsystems; reactions are grouped by the subsystem or pathway that their identifiers have in BiGG, VMH, KEGG or MetaCyc, so a group may be only a fragment of its pathway.

1. 5-Amino-2-oxopentanoate:2-oxoglutarate aminotransferase, EC 2.6.1.9
   2-Oxoglutarate + L-histidinol-phosphate <-> L-Glutamate + imidazole acetol-phosphate  (cytosol)
   Genes: hisC [S58_RS05735] and hisC [S58_RS33390]

2. N-Formyl-L-glutamate amidohydrolase, EC 3.5.1.68
   H2O + N-Formyl-L-glutamate <-> L-Glutamate + Formate  (cytosol)
   Genes: S58_RS31265

3. 1-(5-phospho-D-ribosyl)-ATP:diphosphate phospho-alpha-D-ribosyl-transferase, EC 2.4.2.17
   ATP + PRPP -> PPi + H+ + Phosphoribosyl-ATP  (cytosol)
   Genes: hisG [S58_RS30825] or S58_RS30820

4. Phosphoribosyl-ATP pyrophosphohydrolase, EC 3.6.1.31
   H2O + Phosphoribosyl-ATP -> PPi + 2 H+ + Phosphoribosyl-AMP  (cytosol)
   Genes: S58_RS01145 and hisI [S58_RS22705]

5. 1-(5-phospho-D-ribosyl)-AMP 1,6-hydrolase, EC 3.5.4.19
   H2O + Phosphoribosyl-AMP <-> phosphoribosylformiminoaicar-phosphate  (cytosol)
   Genes: S58_RS01145 and hisI [S58_RS22705]

6. N-(5'-Phospho-D-ribosylformimino)-5-amino-1- (5''-phospho-D-ribosyl)-4-imidazolecarboxamide ketol-isomerase, EC 5.3.1.16
   H+ + phosphoribosylformiminoaicar-phosphate <-> phosphoribulosylformimino-AICAR-phosphate  (cytosol)
   Genes: hisA [S58_RS01135]

7. Imidazole-glycerol-3-phosphate synthase, EC 2.4.2.-, 4.1.3.-, 4.3.2.10
   L-Glutamine + phosphoribulosylformimino-AICAR-phosphate -> L-Glutamate + 2 H+ + D-erythro-imidazol-glycerol-phosphate + AICAR  (cytosol)
   Genes: hisF [S58_RS01140] and hisH [S58_RS01130]

8. D-erythro-1-(Imidazol-4-yl)glycerol 3-phosphate hydro-lyase, EC 4.2.1.19
   D-erythro-imidazol-glycerol-phosphate -> H2O + imidazole acetol-phosphate  (cytosol)
   Genes: hisB [S58_RS01120]

9. L-Histidinol-phosphate phosphohydrolase, EC 3.1.3.15
   H2O + L-histidinol-phosphate -> Phosphate + L-Histidinol  (cytosol)
   Genes: hisN [S58_RS31270]

10. L-Histidinol:NAD+ oxidoreductase, EC 1.1.1.23
   NAD + L-Histidinol <-> NADH + H+ + L-Histidinal  (cytosol)
   Genes: hisD [S58_RS04030]

11. L-Histidinal:NAD+ oxidoreductase, EC 1.1.1.23
   H2O + NAD + L-Histidinal -> NADH + 2 H+ + L-Histidine  (cytosol)
   Genes: hisD [S58_RS04030]

12. L-histidine ammonia-lyase (urocanate-forming), EC 4.3.1.3
   L-Histidine -> NH3 + Urocanate  (cytosol)
   Genes: hutH [S58_RS29060]

13. 4,5-Dihydro-4-oxo-5-imidazolepropanoate hydro-lyase, EC 4.2.1.49
   H+ + 4-Imidazolone-5-propanoate <-> H2O + Urocanate  (cytosol)
   Genes: hutU [S58_RS29055]

14. 4-imidazolone-5-propanoate amidohydrolase, EC 3.5.2.7
   H2O + H+ + 4-Imidazolone-5-propanoate -> N-Formimino-L-glutamate  (cytosol)
   Genes: hutI [S58_RS29065]

15. N-Formimino-L-glutamate iminohydrolase, EC 3.5.3.13
   H2O + N-Formimino-L-glutamate <-> NH3 + N-Formyl-L-glutamate  (cytosol)
   Genes: S58_RS29070

16. Imidazole acetaldehyde:NAD+ oxidoreductase, EC 1.2.1.3
   H2O + NAD + Imidazole acetaldehyde -> NADH + 2 H+ + 4-Imidazoleacetate  (cytosol)
   Genes: S58_RS22445 and S58_RS19580 and S58_RS32025 and S58_RS20320 and S58_RS25135 and adh [S58_RS07400] and S58_RS29635